Transport, extracellular in Enterococcus faecium TX0133C (part 1 of 2)
Subsystem of AGORA2 Enterococcus faecium TX0133C, a genome-scale metabolic model of Enterococcus faecium TX0133C, version 2.01. It holds 158 reactions and 195 genes.

- 1,2-Diacyl-sn-glycerol (dioctadecanoyl, n-C18:0) [extracellular space] -> 1,2-Diacyl-sn-glycerol (dioctadecanoyl, n-C18:0) [cytosol]. 1,2 diacylglycerol transport (extracellular to cytoplasm, n-C18:0), no gene assigned.
- 1,5-Diaminopentane [cytosol] -> 1,5-Diaminopentane [extracellular space]. 1,5-Diaminopentane (cadaverine) export, no gene assigned.
- 2-Oxobutanoate [extracellular space] + H+ [extracellular space] <-> 2-Oxobutanoate [cytosol] + H+ [cytosol]. 2-Oxobutanoate transport via proton symport, reversible, no gene assigned.
- Acetaldehyde [extracellular space] <-> Acetaldehyde [cytosol]. Acetaldehyde Reversible Transport, no gene assigned.
- N-acetyl-D-glucosamine [extracellular space] + H+ [extracellular space] -> N-acetyl-D-glucosamine [cytosol] + H+ [cytosol]. N-acetylglucosamine transport via proton symport irreversible, no gene assigned.
- N-acetyl-D-glucosamine [extracellular space] + Phosphoenolpyruvate [cytosol] -> N-acetyl-D-glucosamine 6-phosphate(2-) [cytosol] + Pyruvate [cytosol]. N-Acetyl-D-glucosamine transport via PEP:Pyr PTS (EC 2.7.1.69), encoded by HMPREF9527_RS05425 and unknown gene and (HMPREF9527_RS00490 or HMPREF9527_RS07425) and (HMPREF9527_RS07425 or HMPREF9527_RS00490).
- (R)-Acetoin [extracellular space] <-> (R)-Acetoin [cytosol]. R acetoin diffusion, no gene assigned.
- Acetate [extracellular space] <-> Acetate [cytosol]. acetate transporter, no gene assigned.
- Adenosine [extracellular space] + H+ [extracellular space] <-> Adenosine [cytosol] + H+ [cytosol]. Adenosine Transport Cnt3, no gene assigned.
- Adenosylcobalamin [extracellular space] + ATP [cytosol] + H2O [cytosol] -> Adenosylcobalamin [cytosol] + ADP [cytosol] + H+ [cytosol] + phosphate [cytosol]. Adenosylcobalamin transport via ABC system, encoded by 749525.3.2852_58.peg.
- L-alanyl-L-aspartate [extracellular space] + ATP [cytosol] + H2O [cytosol] -> ADP [cytosol] + L-alanyl-L-aspartate [cytosol] + H+ [cytosol] + phosphate [cytosol]. L-alanyl-L-aspartate transport via ABC system, encoded by (HMPREF9527_RS03835 or HMPREF9527_RS08860) or (HMPREF9527_RS03825 or HMPREF9527_RS08850) or (HMPREF9527_RS08865 or HMPREF9527_RS03830) or (HMPREF9527_RS03810 or HMPREF9527_RS08845).
- L-alanyl-L-glutamine [extracellular space] + ATP [cytosol] + H2O [cytosol] -> ADP [cytosol] + L-alanyl-L-glutamine [cytosol] + H+ [cytosol] + phosphate [cytosol]. L-alanyl-L-glutamine transport via ABC system, encoded by (HMPREF9527_RS08860 or HMPREF9527_RS03835) or (HMPREF9527_RS08850 or HMPREF9527_RS03825) or (HMPREF9527_RS03830 or HMPREF9527_RS08865) or (HMPREF9527_RS08845 or HMPREF9527_RS03810).
- L-alanyl-L-glutamate [extracellular space] + ATP [cytosol] + H2O [cytosol] -> ADP [cytosol] + L-alanyl-L-glutamate [cytosol] + H+ [cytosol] + phosphate [cytosol]. L-alanyl-L-glutamate transport via ABC system, encoded by (HMPREF9527_RS03835 or HMPREF9527_RS08860) or (HMPREF9527_RS08850 or HMPREF9527_RS03825) or (HMPREF9527_RS03830 or HMPREF9527_RS08865) or (HMPREF9527_RS03810 or HMPREF9527_RS08845).
- L-alanylglycine [extracellular space] + ATP [cytosol] + H2O [cytosol] -> ADP [cytosol] + L-alanylglycine [cytosol] + H+ [cytosol] + phosphate [cytosol]. L-alanylglycine transport via ABC system, encoded by (HMPREF9527_RS08860 or HMPREF9527_RS03835) or (HMPREF9527_RS03825 or HMPREF9527_RS08850) or (HMPREF9527_RS08865 or HMPREF9527_RS03830) or (HMPREF9527_RS03810 or HMPREF9527_RS08845).
- L-alanyl-L-histidine [extracellular space] + ATP [cytosol] + H2O [cytosol] -> ADP [cytosol] + L-alanyl-L-histidine [cytosol] + H+ [cytosol] + phosphate [cytosol]. L-alanyl-L-histidine transport via ABC system, encoded by (HMPREF9527_RS08860 or HMPREF9527_RS03835) or (HMPREF9527_RS08850 or HMPREF9527_RS03825) or (HMPREF9527_RS03830 or HMPREF9527_RS08865) or (HMPREF9527_RS03810 or HMPREF9527_RS08845).
- L-alanyl-L-leucine [extracellular space] + ATP [cytosol] + H2O [cytosol] -> ADP [cytosol] + L-alanyl-L-leucine [cytosol] + H+ [cytosol] + phosphate [cytosol]. L-alanyl-L-leucine transport via ABC system, encoded by (HMPREF9527_RS08860 or HMPREF9527_RS03835) or (HMPREF9527_RS08850 or HMPREF9527_RS03825) or (HMPREF9527_RS08865 or HMPREF9527_RS03830) or (HMPREF9527_RS08845 or HMPREF9527_RS03810).
- L-alanine [extracellular space] <-> L-alanine [cytosol]. Transport of Alanine via Pat4, encoded by 749525.3.1726.peg or 749525.3.2285.peg or 749525.3.2511.peg.
- L-alanyl-L-threonine [extracellular space] + ATP [cytosol] + H2O [cytosol] -> ADP [cytosol] + L-alanyl-L-threonine [cytosol] + H+ [cytosol] + phosphate [cytosol]. L-alanyl-L-threonine transport via ABC system, encoded by (HMPREF9527_RS03835 or HMPREF9527_RS08860) or (HMPREF9527_RS03825 or HMPREF9527_RS08850) or (HMPREF9527_RS03830 or HMPREF9527_RS08865) or (HMPREF9527_RS08845 or HMPREF9527_RS03810).
- Arbutin [extracellular space] + Phosphoenolpyruvate [cytosol] -> Arbutin 6-phosphate [cytosol] + Pyruvate [cytosol]. arbutin transport via PEP:Pyr PTS, encoded by unknown gene and (HMPREF9527_RS08185 or HMPREF9527_RS02940 or HMPREF9527_RS06670) and (HMPREF9527_RS06670 or HMPREF9527_RS08185 or HMPREF9527_RS02940) and (HMPREF9527_RS06670 or HMPREF9527_RS02940 or HMPREF9527_RS08185) and HMPREF9527_RS05425.
- L-arabinose [extracellular space] + ATP [cytosol] + H2O [cytosol] -> ADP [cytosol] + L-arabinose [cytosol] + H+ [cytosol] + phosphate [cytosol]. L-arabinose transport via ABC system (EC 3.6.3.17), encoded by (HMPREF9527_RS04575 and HMPREF9527_RS04565 and HMPREF9527_RS04570) or HMPREF9527_RS03885 or HMPREF9527_RS01330 or HMPREF9527_RS01325 or HMPREF9527_RS01320.
- L-arabinose [extracellular space] + H+ [extracellular space] <-> L-arabinose [cytosol] + H+ [cytosol]. L-arabinose transport via proton symport, encoded by HMPREF9527_RS04245.
- L-arginine [extracellular space] + H+ [extracellular space] -> L-arginine [cytosol] + H+ [cytosol]. L arginine transport in via proton symport, no gene assigned.
- L-arginine [extracellular space] + Ornithine [cytosol] <-> L-arginine [cytosol] + Ornithine [extracellular space]. Y+Lat2 Utilized Transport, encoded by 749525.3.1336.peg or 749525.3.1738.peg or 749525.3.255.peg.
- Arsenobetaine [extracellular space] + ATP [cytosol] + H2O [cytosol] -> ADP [cytosol] + Arsenobetaine [cytosol] + H+ [cytosol] + phosphate [cytosol]. arsenobetaine transport in via ABC system, encoded by HMPREF9527_RS03270 and HMPREF9527_RS03270 and HMPREF9527_RS03265.
- ATP [cytosol] + Biotin [extracellular space] + H2O [cytosol] -> ADP [cytosol] + Biotin [cytosol] + H+ [cytosol] + phosphate [cytosol]. Biotin transport via ABC system, encoded by 749525.3.2490_16.peg.
- calcium(2+) [extracellular space] + H+ [cytosol] -> calcium(2+) [cytosol] + H+ [extracellular space]. Calcium transport via proton antiport, irreversible, no gene assigned.
- ATP [cytosol] + Cadmium [cytosol] + H2O [cytosol] -> ADP [cytosol] + Cadmium [extracellular space] + H+ [cytosol] + phosphate [cytosol]. cadmium transport out via ABC system (EC 3.6.3.3, 3.6.3.46), encoded by HMPREF9527_RS07635 or HMPREF9527_RS07095 or HMPREF9527_RS10910 or HMPREF9527_RS02795 or HMPREF9527_RS10905.
- Cadmium [cytosol] + H+ [extracellular space] + potassium [extracellular space] <-> Cadmium [extracellular space] + H+ [cytosol] + potassium [cytosol]. cadmium transport out via antiport, reversible, encoded by HMPREF9527_RS13425.
- potassium [extracellular space] <-> potassium [cytosol]. potassium transport via uniport reversible (facilitated diffusion), no gene assigned.
- H+ [extracellular space] + potassium [cytosol] -> H+ [cytosol] + potassium [extracellular space]. potassium proton antiporter irreversible, encoded by (HMPREF9527_RS06755 or HMPREF9527_RS13115) or HMPREF9527_RS05250.
- H+ [extracellular space] + potassium [extracellular space] + Zinc [cytosol] <-> H+ [cytosol] + potassium [cytosol] + Zinc [extracellular space]. Zinc transport out via antiport, encoded by HMPREF9527_RS13425.
- ATP [cytosol] + H2O [cytosol] + Zinc [extracellular space] -> ADP [cytosol] + H+ [cytosol] + phosphate [cytosol] + Zinc [cytosol]. zinc transport via ABC system (EC 3.6.3.5), encoded by HMPREF9527_RS10190 and HMPREF9527_RS10200 and HMPREF9527_RS10195.
- cellobiose [extracellular space] + Phosphoenolpyruvate [cytosol] -> 6-Phospho-beta-D-glucosyl-(1,4)-D-glucose [cytosol] + Pyruvate [cytosol]. cellobiose transport via PEPPyr PTS, encoded by ((HMPREF9527_RS04530 or HMPREF9527_RS02205 or HMPREF9527_RS11325) and (HMPREF9527_RS11315 or HMPREF9527_RS11340 or HMPREF9527_RS04540 or HMPREF9527_RS01035 or HMPREF9527_RS11320 or HMPREF9527_RS00475 or HMPREF9527_RS02200 or HMPREF9527_RS11900)) or (HMPREF9527_RS02210 or HMPREF9527_RS04520 or HMPREF9527_RS11330 or HMPREF9527_RS01680).
- ATP [cytosol] + L-cysteinylglycine [extracellular space] + H2O [cytosol] -> ADP [cytosol] + L-cysteinylglycine [cytosol] + H+ [cytosol] + phosphate [cytosol]. L-cysteinylglycine transport via ABC system, encoded by (HMPREF9527_RS08860 or HMPREF9527_RS03835) or (HMPREF9527_RS03825 or HMPREF9527_RS08850) or (HMPREF9527_RS08865 or HMPREF9527_RS03830) or (HMPREF9527_RS03810 or HMPREF9527_RS08845).
- ATP [cytosol] + Choline [extracellular space] + H2O [cytosol] -> ADP [cytosol] + Choline [cytosol] + H+ [cytosol] + phosphate [cytosol]. choline transport via ABC system, encoded by HMPREF9527_RS11735 and HMPREF9527_RS11740 and HMPREF9527_RS11725 and HMPREF9527_RS11730.
- Choline [extracellular space] + H+ [extracellular space] <-> Choline [cytosol] + H+ [cytosol]. choline transport via proton symport, reversible, encoded by HMPREF9527_RS06765.
- ATP [cytosol] + Choline sulfate [extracellular space] + H2O [cytosol] -> ADP [cytosol] + Choline sulfate [cytosol] + H+ [cytosol] + phosphate [cytosol]. Choline ABC transport, encoded by HMPREF9527_RS11725 and HMPREF9527_RS11740 and HMPREF9527_RS11735 and HMPREF9527_RS11730.
- CO2 [extracellular space] <-> CO2 [cytosol]. CO2 Transporter via Diffusion, no gene assigned.
- Co2+ [cytosol] <-> Co2+ [extracellular space]. cobalt transport in/out via permease (no H+), encoded by HMPREF9527_RS02330.
- ATP [cytosol] + L-Carnitine [extracellular space] + H2O [cytosol] -> ADP [cytosol] + L-Carnitine [cytosol] + H+ [cytosol] + phosphate [cytosol]. L-carnitine transport via ABC system, encoded by HMPREF9527_RS11740 and HMPREF9527_RS11735 and HMPREF9527_RS11725 and HMPREF9527_RS11730.
- ATP [cytosol] + crotonobetaine [extracellular space] + H2O [cytosol] -> ADP [cytosol] + crotonobetaine [cytosol] + H+ [cytosol] + phosphate [cytosol]. Crotono-betaine ABC transport, encoded by HMPREF9527_RS03270 and HMPREF9527_RS03265 and HMPREF9527_RS03270.
- D-alanine [extracellular space] + H+ [extracellular space] <-> D-alanine [cytosol] + H+ [cytosol]. D-Alanine Transport via Proton Symport, encoded by HMPREF9527_RS11250 or (HMPREF9527_RS11250 and unknown gene).
- ATP [cytosol] + Gemcitabine [extracellular space] + H2O [cytosol] -> ADP [cytosol] + Gemcitabine [cytosol] + H+ [cytosol] + phosphate [cytosol]. Gemcitabine (2,2-difluorodeoxycytidine) Purine nucleoside ABC transporter, no gene assigned.
- 2,2-Difluorodeoxyuridine [cytosol] -> 2,2-Difluorodeoxyuridine [extracellular space]. 2,2-Difluorodeoxyuridine export, no gene assigned.
- L-dopa [extracellular space] + Dopamine [cytosol] <-> L-dopa [cytosol] + Dopamine [extracellular space]. L-Dopa/Dopamine antiport, encoded by 749525.3.2286.peg or 749525.3.639.peg.
- L-dopa [extracellular space] + Dopamine [cytosol] + H+ [cytosol] + Sodium [extracellular space] <-> L-dopa [cytosol] + Dopamine [extracellular space] + H+ [extracellular space] + Sodium [cytosol]. L-Dopa/Dopamine antiport via Na+ and proton, encoded by 749525.3.640.peg.
- ATP [cytosol] + 2-deoxy-D-ribose [extracellular space] + H2O [cytosol] -> ADP [cytosol] + 2-deoxy-D-ribose [cytosol] + H+ [cytosol] + phosphate [cytosol]. Deoxyribose transport via ABC system, encoded by unknown genes and HMPREF9527_RS13645 and unknown gene.
- H+ [extracellular space] + D-serine [extracellular space] <-> H+ [cytosol] + D-serine [cytosol]. d_Serine transport via proton symport, encoded by HMPREF9527_RS11250.
- H+ [extracellular space] + D-lactate [extracellular space] <-> H+ [cytosol] + D-lactate [cytosol]. D-Lactate Transport via Proton Symport, no gene assigned.
- Ethanol [extracellular space] + H+ [extracellular space] <-> Ethanol [cytosol] + H+ [cytosol]. ethanol reversible transport via proton symport, no gene assigned.
- ATP [cytosol] + Fe2+ [extracellular space] + H2O [cytosol] -> ADP [cytosol] + Fe2+ [cytosol] + H+ [cytosol] + phosphate [cytosol]. iron (II) transport via ABC system, encoded by feoB or HMPREF9527_RS03250.
- ATP [cytosol] + Fe3+ [extracellular space] + H2O [cytosol] -> ADP [cytosol] + Fe3+ [cytosol] + H+ [cytosol] + phosphate [cytosol]. iron (III) transport via ABC system (EC 3.6.3.30), no gene assigned.
- ATP [cytosol] + Ferrichrome [extracellular space] + H2O [cytosol] -> ADP [cytosol] + Ferrichrome [cytosol] + H+ [cytosol] + phosphate [cytosol]. Ferrichrome transport via ABC module, encoded by HMPREF9527_RS08795 and HMPREF9527_RS08800 and HMPREF9527_RS08810.
- Formate [extracellular space] + H+ [extracellular space] <-> Formate [cytosol] + H+ [cytosol]. formate transport in via proton symport, encoded by HMPREF9527_RS12265.
- D-Fructose [extracellular space] + Phosphoenolpyruvate [cytosol] -> D-Fructose 1-phosphate [cytosol] + Pyruvate [cytosol]. D-fructose transport via PEP:Pyr PTS, encoded by HMPREF9527_RS05425 and (HMPREF9527_RS02635 or HMPREF9527_RS06240) and (HMPREF9527_RS02635 or HMPREF9527_RS06240) and (HMPREF9527_RS02640 or HMPREF9527_RS02635 or HMPREF9527_RS06240) and unknown gene.
- D-Fructose [extracellular space] <-> D-Fructose [cytosol]. Transport of D-Fructose via Uniport, no gene assigned.
- galactitol [extracellular space] + Phosphoenolpyruvate [cytosol] -> Galactitol 1-phosphate [cytosol] + Pyruvate [cytosol]. Galactitol transport via PEP:Pyr PTS, encoded by HMPREF9527_RS01000 and unknown gene and HMPREF9527_RS00995 and HMPREF9527_RS05425 and HMPREF9527_RS00990.
- ATP [cytosol] + D-Galactose [extracellular space] + H2O [cytosol] -> ADP [cytosol] + D-Galactose [cytosol] + H+ [cytosol] + phosphate [cytosol]. D-galactose transport via ABC system (EC 3.6.3.17), no gene assigned.
- D-Galactose [extracellular space] <-> D-Galactose [cytosol]. Galactose Transport (Uniport), no gene assigned.
- D-Galactose [extracellular space] + 2 H+ [extracellular space] -> D-Galactose [cytosol] + 2 H+ [cytosol]. D-Galactose Transport via Proton Symport, encoded by HMPREF9527_RS04245.
- D-Glucosamine [extracellular space] + Phosphoenolpyruvate [cytosol] -> D-Glucosamine 6-phosphate [cytosol] + Pyruvate [cytosol]. D-glucosamine transport via PEP:Pyr PTS, encoded by unknown gene and HMPREF9527_RS05425.
- ATP [cytosol] + gamma-butyrobetaine [extracellular space] + H2O [cytosol] -> ADP [cytosol] + gamma-butyrobetaine [cytosol] + H+ [cytosol] + phosphate [cytosol]. gbbtn[c] ABC transport, encoded by HMPREF9527_RS03270 and HMPREF9527_RS03265 and HMPREF9527_RS03270.
- ATP [cytosol] + D-glucose [extracellular space] + H2O [cytosol] -> ADP [cytosol] + D-glucose [cytosol] + H+ [cytosol] + phosphate [cytosol]. D-glucose transport via ABC system (EC 3.6.3.17), encoded by (HMPREF9527_RS04565 and HMPREF9527_RS04575 and HMPREF9527_RS04570) or HMPREF9527_RS03885.
- D-glucose [extracellular space] + Phosphoenolpyruvate [cytosol] -> D-Glucose 6-phosphate [cytosol] + Pyruvate [cytosol]. D-glucose transport via PEP:Pyr PTS, encoded by unknown genes and HMPREF9527_RS05425) or (HMPREF9527_RS03130 and HMPREF9527_RS03130).
- ATP [cytosol] + L-glutamine [extracellular space] + H2O [cytosol] -> ADP [cytosol] + L-glutamine [cytosol] + H+ [cytosol] + phosphate [cytosol]. L-glutamine transport via ABC system (EC 3.6.3.21), encoded by HMPREF9527_RS12710 and unknown genes.
- 4-Aminobutanoate [cytosol] + L-glutamate [extracellular space] <-> 4-Aminobutanoate [extracellular space] + L-glutamate [cytosol]. 4-aminobutyrate/glutamate antiport, encoded by HMPREF9527_RS04750.
- ATP [cytosol] + Glycyl-L-asparagine [extracellular space] + H2O [cytosol] -> ADP [cytosol] + Glycyl-L-asparagine [cytosol] + H+ [cytosol] + phosphate [cytosol]. Glycyl-L-asparagine transport via ABC system, encoded by (HMPREF9527_RS08860 or HMPREF9527_RS03835) or (HMPREF9527_RS08850 or HMPREF9527_RS03825) or (HMPREF9527_RS08865 or HMPREF9527_RS03830) or (HMPREF9527_RS03810 or HMPREF9527_RS08845).
- ATP [cytosol] + Glycyl-L-aspartate [extracellular space] + H2O [cytosol] -> ADP [cytosol] + Glycyl-L-aspartate [cytosol] + H+ [cytosol] + phosphate [cytosol]. Glycyl-L-aspartate transport via ABC system, encoded by (HMPREF9527_RS03835 or HMPREF9527_RS08860) or (HMPREF9527_RS03825 or HMPREF9527_RS08850) or (HMPREF9527_RS03830 or HMPREF9527_RS08865) or (HMPREF9527_RS03810 or HMPREF9527_RS08845).
- ATP [cytosol] + glycine betaine [extracellular space] + H2O [cytosol] -> ADP [cytosol] + glycine betaine [cytosol] + H+ [cytosol] + phosphate [cytosol]. Glycine betaine transport via ABC system, encoded by (HMPREF9527_RS03265 and HMPREF9527_RS03270 and HMPREF9527_RS03270) or HMPREF9527_RS04950 or HMPREF9527_RS04955 or HMPREF9527_RS03265.
- ATP [cytosol] + Gly-Cys [extracellular space] + H2O [cytosol] -> ADP [cytosol] + Gly-Cys [cytosol] + H+ [cytosol] + phosphate [cytosol]. Gly-Cys ABC transporter, encoded by (HMPREF9527_RS08860 or HMPREF9527_RS03835) or (HMPREF9527_RS08850 or HMPREF9527_RS03825) or (HMPREF9527_RS03830 or HMPREF9527_RS08865) or (HMPREF9527_RS03810 or HMPREF9527_RS08845).
- Glycerol [cytosol] <-> Glycerol [extracellular space]. Glycerol Transport via Channel, encoded by HMPREF9527_RS12485 or HMPREF9527_RS02985.
- ATP [cytosol] + Glycyl-L-glutamine [extracellular space] + H2O [cytosol] -> ADP [cytosol] + Glycyl-L-glutamine [cytosol] + H+ [cytosol] + phosphate [cytosol]. Glycyl-L-glutamine transport via ABC system, encoded by (HMPREF9527_RS03835 or HMPREF9527_RS08860) or (HMPREF9527_RS08850 or HMPREF9527_RS03825) or (HMPREF9527_RS08865 or HMPREF9527_RS03830) or (HMPREF9527_RS08845 or HMPREF9527_RS03810).
- ATP [cytosol] + Glycyl-L-glutamate [extracellular space] + H2O [cytosol] -> ADP [cytosol] + Glycyl-L-glutamate [cytosol] + H+ [cytosol] + phosphate [cytosol]. Glycyl-L-glutamate transport via ABC system, encoded by (HMPREF9527_RS03835 or HMPREF9527_RS08860) or (HMPREF9527_RS03825 or HMPREF9527_RS08850) or (HMPREF9527_RS08865 or HMPREF9527_RS03830) or (HMPREF9527_RS08845 or HMPREF9527_RS03810).
- Glycylleucine [extracellular space] + H+ [extracellular space] -> Glycylleucine [cytosol] + H+ [cytosol]. Transport of Glycylleucine by the Apical Pept1 Amino Acid Transporters, encoded by (HMPREF9527_RS08860 or HMPREF9527_RS03835) or (HMPREF9527_RS03825 or HMPREF9527_RS08850) or (HMPREF9527_RS08865 or HMPREF9527_RS03830) or (HMPREF9527_RS03810 or HMPREF9527_RS08845).
- ATP [cytosol] + Glycyl-L-methionine [extracellular space] + H2O [cytosol] -> ADP [cytosol] + Glycyl-L-methionine [cytosol] + H+ [cytosol] + phosphate [cytosol]. Glycyl-L-methionine transport via ABC system, encoded by (HMPREF9527_RS08860 or HMPREF9527_RS03835) or (HMPREF9527_RS03825 or HMPREF9527_RS08850) or (HMPREF9527_RS03830 or HMPREF9527_RS08865) or (HMPREF9527_RS08845 or HMPREF9527_RS03810).
- ATP [cytosol] + Glycylphenylalanine [extracellular space] + H2O [cytosol] -> ADP [cytosol] + Glycylphenylalanine [cytosol] + H+ [cytosol] + phosphate [cytosol]. Glycyl-L-phenylalanine transport via ABC system, encoded by (HMPREF9527_RS03835 or HMPREF9527_RS08860) or (HMPREF9527_RS03825 or HMPREF9527_RS08850) or (HMPREF9527_RS03830 or HMPREF9527_RS08865) or (HMPREF9527_RS03810 or HMPREF9527_RS08845).